Lactobacillus plantarum strain Nizo2263 (Tjmoutinho/Lactobacillus): Fatty acid biosynthesis
Organism: Lactiplantibacillus plantarum
18 reactions and 5 genes.
The model file names no subsystems; reactions are grouped by the subsystem or pathway that their identifiers have in BiGG, VMH, KEGG or MetaCyc, so a group may be only a fragment of its pathway.

1. Dodecanoyl-[acyl-carrier protein]:malonyl-CoA C-acyltransferase(decarboxylating, oxoacyl- and enoyl-reducing), EC 1.3.1.9, 2.3.1.86
   NADH + 2 H+ + (2E)-Dodecenoyl-[acp] -> NAD + Dodecanoyl-ACP  (cytosol)
   Genes: 1590_._237_._peg_._2518

2. dodecanoyl-[acyl-carrier-protein]:malonyl-[acyl-carrier-protein] C-acyltransferase (decarboxylating), EC 2.3.1.179, 2.3.1.180, 2.3.1.41
   Dodecanoyl-ACP + Malonyl-acyl-carrierprotein- -> CO2 + 3-oxotetradecanoyl-acp + ACP  (cytosol)
   Genes: (1590_._237_._peg_._2508 or 1590_._237_._peg_._377) and 1590_._237_._peg_._2512

3. [Acyl-carrier-protein] acetyltransferase
   CoA + H+ + hexadecanoyl-acp <-> Palmitoyl-CoA + ACP  (cytosol)
   Genes: 1590_._237_._peg_._2510

4. Malonyl-CoA:[acyl-carrier-protein] S-malonyltransferase, EC 2.3.1.39, 2.3.1.85, 2.3.1.86
   H+ + Malonyl-CoA + ACP <-> CoA + Malonyl-acyl-carrierprotein-  (cytosol)
   Genes: 1590_._237_._peg_._2510

5. butyryl-[acyl-carrier protein]:malonyl-[acyl-carrier-protein] C-acyltransferase (decarboxylating), EC 2.3.1.179, 2.3.1.180, 2.3.1.41
   Butyryl-ACP + Malonyl-acyl-carrierprotein- -> CO2 + 3-Oxohexanoyl-[acp] + ACP  (cytosol)
   Genes: (1590_._237_._peg_._2508 or 1590_._237_._peg_._377) and 1590_._237_._peg_._2512

6. acetyl-CoA:[acyl-carrier-protein] S-acetyltransferase, EC 2.3.1.179, 2.3.1.180, 2.3.1.38
   Acetyl-CoA + ACP <-> CoA + Acetyl-ACP  (cytosol)
   Genes: (1590_._237_._peg_._2508 or 1590_._237_._peg_._377) and 1590_._237_._peg_._2512

7. Acyl-[acyl-carrier-protein]:malonyl-[acyl-carrier-protein] C-acyltransferase (decarboxylating), EC 2.3.1.179, 2.3.1.180, 2.3.1.41
   Malonyl-acyl-carrierprotein- + Acetyl-ACP -> CO2 + Acetoacetyl-ACP + ACP  (cytosol)
   Genes: (1590_._237_._peg_._2508 or 1590_._237_._peg_._377) and 1590_._237_._peg_._2512

8. hexanoyl-[acyl-carrier protein]:malonyl-[acyl-carrier-protein] C-acyltransferase (decarboxylating), EC 2.3.1.179, 2.3.1.180, 2.3.1.41
   H+ + Hexanoyl-ACP + Malonyl-acyl-carrierprotein- -> CO2 + 3-oxooctanoyl-acp + ACP  (cytosol)
   Genes: (1590_._237_._peg_._2508 or 1590_._237_._peg_._377) and 1590_._237_._peg_._2512

9. Decanoyl-[acyl-carrier protein]:malonyl-[acyl-carrier-protein] C-acyltransferase (decarboxylating), EC 2.3.1.179, 2.3.1.180, 2.3.1.41
   Decanoyl-ACP + Malonyl-acyl-carrierprotein- -> CO2 + 3-oxododecanoyl-acp + ACP  (cytosol)
   Genes: (1590_._237_._peg_._2508 or 1590_._237_._peg_._377) and 1590_._237_._peg_._2512

10. Tetradecanoyl-[acyl-carrier protein]:malonyl-[acyl-carrier-protein] C-acyltransferase (decarboxylating), EC 2.3.1.179, 2.3.1.180, 2.3.1.41
   Myristoyl-ACP + Malonyl-acyl-carrierprotein- -> CO2 + 3-oxohexadecanoyl-acp + ACP  (cytosol)
   Genes: (1590_._237_._peg_._2508 or 1590_._237_._peg_._377) and 1590_._237_._peg_._2512

11. Octanoyl-[acyl-carrier protein]:malonyl-[acyl-carrier-protein] C-acyltransferase (decarboxylating), EC 2.3.1.179, 2.3.1.180, 2.3.1.41
   Octanoyl-ACP + Malonyl-acyl-carrierprotein- -> CO2 + 3-oxodecanoyl-acp + ACP  (cytosol)
   Genes: (1590_._237_._peg_._2508 or 1590_._237_._peg_._377) and 1590_._237_._peg_._2512

12. Decanoyl-[acyl-carrier protein]:malonyl-CoA C-acyltransferase(decarboxylating, oxoacyl- and enoyl-reducing), EC 1.3.1.9, 2.3.1.86
   NADH + 2 H+ + (2E)-Decenoyl-[acp] -> NAD + Decanoyl-ACP  (cytosol)
   Genes: 1590_._237_._peg_._2518

13. Butyryl-[acyl-carrier protein]:malonyl-CoA C-acyltransferase(decarboxylating, oxoacyl- and enoyl-reducing), EC 1.3.1.9, 2.3.1.86
   NADH + 2 H+ + But-2-enoyl-[acyl-carrier protein] -> NAD + Butyryl-ACP  (cytosol)
   Genes: 1590_._237_._peg_._2518

14. rxn07579, EC 1.3.1.-, 1.3.1.9
   NADH + H+ + (2E)-Octadecenoyl-[acp] <-> NAD + Stearoyl-[acyl-carrier protein]  (cytosol)
   Genes: 1590_._237_._peg_._2518

15. Octanoyl-[acyl-carrier protein]:malonyl-CoA C-acyltransferase(decarboxylating, oxoacyl- and enoyl-reducing), EC 1.3.1.9, 2.3.1.86
   NADH + H+ + (2E)-Octenoyl-[acp] -> NAD + Octanoyl-ACP  (cytosol)
   Genes: 1590_._237_._peg_._2518

16. Hexadecanoyl-[acyl-carrier protein]:malonyl-CoA C-acyltransferase(decarboxylating, oxoacyl- and enoyl-reducing), EC 1.3.1.9, 2.3.1.86
   NADH + H+ + (2E)-Hexadecenoyl-[acp] -> NAD + hexadecanoyl-acp  (cytosol)
   Genes: 1590_._237_._peg_._2518

17. Tetradecanoyl-[acyl-carrier protein]:malonyl-CoA C-acyltransferase(decarboxylating, oxoacyl- and enoyl-reducing), EC 1.3.1.9, 2.3.1.86
   NADH + 2 H+ + (2E)-Tetradecenoyl-[acp] -> NAD + Myristoyl-ACP  (cytosol)
   Genes: 1590_._237_._peg_._2518

18. Hexanoyl-[acyl-carrier protein]:malonyl-CoA C-acyltransferase(decarboxylating, oxoacyl- and enoyl-reducing), EC 1.3.1.9, 2.3.1.86
   NADH + H+ + (2E)-Hexenoyl-[acp] -> NAD + Hexanoyl-ACP  (cytosol)
   Genes: 1590_._237_._peg_._2518

Genes: 1590_._237_._peg_._2508, 1590_._237_._peg_._377, 1590_._237_._peg_._2512, 1590_._237_._peg_._2518, 1590_._237_._peg_._2510